Glutamate metabolism in Bacteroides vulgatus dnLKV7
Subsystem of AGORA2 Bacteroides vulgatus dnLKV7, a genome-scale metabolic model of Bacteroides vulgatus dnLKV7, version 2.01. It holds 14 reactions and 23 genes.

- D-glutamine + H2O <-> D-Glutamate + Ammonium in the cytosol. D-Glutamine amidohydrolase, encoded by WP_005842624.1.
- D-Glutamate <-> 5-Oxo-D-proline + H2O in the cytosol. D-Glutamate hydro-lyase (cyclizing), encoded by WP_005842562.1 or WP_005842565.1 or C800_RS19850.
- D-Glutamate <-> L-glutamate in the cytosol. glutamate racemase (EC 5.1.1.3), encoded by 1235786.3.3853.peg.
- 2-Oxoglutarate + L-alanine <-> L-glutamate + Pyruvate in the cytosol. L-Alanine Transaminase (EC 2.6.1.2), encoded by 1235786.3.1360.peg.
- ATP + L-glutamate + H+ <-> ADP + L-Glutamyl 1-phosphate in the cytosol. ATP:L-glutamate 1-phosphotransferase, encoded by C800_RS19490 or WP_005848791.1.
- ATP + L-glutamate + Ammonium -> ADP + L-glutamine + H+ + phosphate in the cytosol. Glutamine Synthetase (EC 6.3.1.2), encoded by 1235786.3.1117_19.peg or 1235786.3.1514_19.peg or 1235786.3.4443_18.peg.
- L-glutamine + H2O -> L-glutamate + Ammonium in the cytosol. glutaminase (EC 1.4.1.13, 1.4.7.1, 3.5.1.2, 3.5.1.38, 4.3.3.6, 6.3.4.2, 6.3.5.2, 6.3.5.4, 6.3.5.5), encoded by 1235786.3.1392.peg or 1235786.3.4388.peg.
- L-glutamate + H+ -> 4-Aminobutanoate + CO2 in the cytosol. Glutamate Decarboxylase (EC 4.1.1.15), encoded by (C800_RS11830 or WP_005841486.1) or WP_005838815.1.
- L-glutamate + H2O + NAD+ -> 2-Oxoglutarate + H+ + NADH + Ammonium in the cytosol. glutamate dehydrogenase (NAD) (EC 1.4.1.4), encoded by 1235786.3.3081_6_8.peg.
- L-glutamate + H2O + NADP+ <-> 2-Oxoglutarate + H+ + NADPH + Ammonium in the cytosol. glutamate dehydrogenase (NADP) (EC 1.4.1.4), encoded by 1235786.3.3081_6_8.peg.
- 2 L-glutamate + NADP+ <-> 2-Oxoglutarate + L-glutamine + H+ + NADPH in the cytosol. L-Glutamate:NADP+ oxidoreductase (transaminating) (EC 1.4.1.13), encoded by C800_RS11250 and C800_RS11245.
- 2-Oxoglutarate + L-glutamine + H+ + NADH -> 2 L-glutamate + NAD+ in the cytosol. glutamate synthase (NADH2) (EC 1.4.1.13), encoded by 1235786.3.1180_2.peg or 1235786.3.1520_1.peg or 1235786.3.1521_2.peg.
- 1-Pyrroline-5-carboxylate + 2 H2O + NAD+ -> L-glutamate + H+ + NADH in the cytosol. 1-pyrroline-5-carboxylate dehydrogenase (EC 1.5.1.12), encoded by C800_RS12930.
- L-Glutamate 5-semialdehyde + H2O + NAD+ -> L-glutamate + 2 H+ + NADH in the cytosol. 1-pyrroline-5-carboxylate dehydrogenase (EC 1.5.1.12), encoded by C800_RS12930.

Genes: 1235786.3.1360.peg, C800_RS19490, WP_005848791.1, WP_005842624.1, 1235786.3.1117_19.peg, 1235786.3.1514_19.peg, 1235786.3.4443_18.peg, C800_RS11830, WP_005841486.1, WP_005838815.1, 1235786.3.3081_6_8.peg, WP_005842562.1, WP_005842565.1, C800_RS19850, 1235786.3.1392.peg, 1235786.3.4388.peg, C800_RS11250, C800_RS11245, 1235786.3.3853.peg, 1235786.3.1180_2.peg, 1235786.3.1520_1.peg, 1235786.3.1521_2.peg, C800_RS12930